One subsystem of AGORA2 Escherichia coli EC302 04, a genome-scale metabolic model of Escherichia coli EC302 04, version 2.01: 15 reactions and 24 genes.

reaction | equation | compartment | EC | gene rule | PMID
galactose-6-phosphate isomerase | 6-Phospho-D-galactose <=> D-Tagatose 6-phosphate | cytosol | 5.3.1.26 | C381_RS03875 or WP_000151728.1 | -
Galactitol-1-phosphate dehydrogenase | Galactitol 1-phosphate + NAD+ <=> H+ + NADH + D-Tagatose 6-phosphate | cytosol | 1.1.1.251 | (C381_RS01865 or WP_000844258.1) or (WP_000844258.1 or C381_RS01865) | -
galactonate dehydratase | D-Galactonate => 2-Dehydro-3-deoxy-D-galactonate + H2O | cytosol | 4.2.1.6 | C381_RS02985 or C381_RS02985 | -
2-dehydro-3-deoxygalactonokinase | 2-Dehydro-3-deoxy-D-galactonate + ATP => 2-Dehydro-3-deoxy-D-galactonate 6-phosphate + ADP + H+ | cytosol | 2.7.1.58 | C381_RS02975 | -
2-dehydro-3-deoxy-6-phosphogalactonate aldolase | 2-Dehydro-3-deoxy-D-galactonate 6-phosphate <=> Glyceraldehyde 3-phosphate + Pyruvate | cytosol | 4.1.2.21 | C381_RS02980 or C381_RS12320 | -
Tagatose-bisphosphate aldolase | D-Tagatose 1,6-biphosphate <=> Dihydroxyacetone phosphate + Glyceraldehyde 3-phosphate | cytosol | 4.1.2.40 | C381_RS12705 | -
galactitol-1-phosphate:NAD+ oxidoreductase | Galactitol 1-phosphate + NAD+ <=> L-Tagatose 6-phosphate + NADH | cytosol | - | C381_RS01865 or WP_000844258.1 | -
3-Ketolactose galactohydrolase | 3-Ketolactose + H2O <=> 3-Keto-beta-D-galactose + beta D-glucose | cytosol | - | C381_RS18870 | -
b-galactosidase | H2O + Lactose => D-Galactose + D-glucose | cytosol | 3.2.1.23 | C381_RS18870 or C381_RS18870 | -
Galactokinase | ATP + D-Galactose => ADP + D-galactopyranose 1-phosphate + H+ | cytosol | 2.7.1.6 | WP_000053413.1 or C381_RS06020 | -
Galactose-1-Phosphate Uridylyltransferase | D-galactopyranose 1-phosphate + H+ + UTP <=> Diphosphate + UDP-D-galactose(2-) | cytosol | 2.7.7.10, 2.7.7.64 | WP_000191508.1 or C381_RS06015 | -
UDPglucose 4-Epimerase | UDPglucose <=> UDP-D-galactose(2-) | cytosol | 5.1.3.2 | C381_RS01610 or C381_RS01650 or C381_RS11745 or C381_RS06010 or WP_001265443.1 | -
UDPglucose-Hexose-1-Phosphate Uridylyltransferase | D-galactopyranose 1-phosphate + UDPglucose <=> D-Glucose 1-phosphate + UDP-D-galactose(2-) | cytosol | 2.7.7.12 | - | -
UTP-Glucose-1-Phosphate Uridylyltransferase | D-Glucose 1-phosphate + H+ + UTP <=> Diphosphate + UDPglucose | cytosol | 2.7.7.9 | C381_RS01645 or C381_RS11600 or WP_000718995.1 | -
1,4-Lactone hydroxyacylhydrolase | 1,4-Lactone + H2O <=> 4-Hydroxyacid + H+ | cytosol | - | WP_000152957.1 or WP_000635545.1 | -

Subsystem: Galactose metabolism